A KEGG organism pathway
Organism: Berkelbacteria bacterium GW2011_GWE1_39_12 (Prokaryotes > Bacteria > Bacteria incertae sedis > Bacteria candidate phyla)
The steps and any description are KEGG's general ones. This genome's genes are matched to them by orthology.

## Reaction sequence 1 (genes listed for only part of it)
1) UMP <=> UDP. Reaction R00158. No gene is listed for this step.
2) UDP <=> UTP. ATP + UDP <=> ADP + UTP (R00156, EC 2.7.4.6). Catalysed by nucleoside-diphosphate kinase: UT28_C0001G0306.
3) UTP => CTP. ATP + UTP + Ammonia <=> ADP + Orthophosphate + CTP (R00571, EC 6.3.4.2). Catalysed by CTP synthase: pyrG (UT28_C0001G0348). Alternatively: ATP + UTP + L-Glutamine + H2O <=> ADP + Orthophosphate + CTP + L-Glutamate (R00573, EC 6.3.4.2). Catalysed by CTP synthase: pyrG.
4) CTP <=> CDP. ATP + CDP <=> ADP + CTP (R00570, EC 2.7.4.6). Catalysed by nucleoside-diphosphate kinase: UT28_C0001G0306.

## Reaction sequence 2 (genes listed for only part of it)
1) IMP => N6-(1,2-Dicarboxyethyl)-AMP. Reaction R01135. No gene is listed for this step.
2) N6-(1,2-Dicarboxyethyl)-AMP => AMP. N6-(1,2-Dicarboxyethyl)-AMP <=> Fumarate + AMP (R01083, EC 4.3.2.2). Catalysed by adenylosuccinate lyase: UT28_C0001G0671.
3) AMP => ADP. ATP + AMP <=> 2 ADP (R00127, EC 2.7.4.3). Catalysed by adenylate kinase: UT28_C0001G0960.
4) ADP => ATP. ATP + NDP <=> ADP + Nucleoside triphosphate (R00331, EC 2.7.4.6). Catalysed by nucleoside-diphosphate kinase: UT28_C0001G0306.

## Reaction sequence 3 (genes listed for only part of it)
1) Tetrahydrofolate => 5,10-Methylenetetrahydrofolate. 5,10-Methylenetetrahydrofolate + Glycine + H2O <=> Tetrahydrofolate + L-Serine (R00945, EC 2.1.2.1). Catalysed by glycine hydroxymethyltransferase: glyA (UT28_C0001G0784).
2) 5,10-Methylenetetrahydrofolate <=> 5,10-Methenyltetrahydrofolate. 5,10-Methylenetetrahydrofolate + NADP+ <=> 5,10-Methenyltetrahydrofolate + NADPH (R01220, EC 1.5.1.5). Catalysed by methylenetetrahydrofolate dehydrogenase (NADP+) / methenyltetrahydrofolate cyclohydrolase: UT28_C0001G0228.
3) 5,10-Methenyltetrahydrofolate <=> 10-Formyltetrahydrofolate. 5,10-Methenyltetrahydrofolate + H2O <=> 10-Formyltetrahydrofolate + H+ (R01655, EC 3.5.4.9). Catalysed by methylenetetrahydrofolate dehydrogenase (NADP+) / methenyltetrahydrofolate cyclohydrolase: UT28_C0001G0228.
4) 10-Formyltetrahydrofolate => Tetrahydrofolate. Reaction R00943. No gene is listed for this step.

## Further reactions
* L-Glutamate => L-Glutamyl-tRNA(Glu). tRNA(Glu) + L-Glutamate + ATP <=> L-Glutamyl-tRNA(Glu) + Diphosphate + AMP (R05578, EC 6.1.1.17, 6.1.1.24). Catalysed by glutamyl-tRNA synthetase: gltX (UT28_C0001G0294).
* 3-Hydroxyglutaryl-[acp] methyl ester => Enoylglutaryl-[acp] methyl ester. 3-Hydroxyglutaryl-[acp] methyl ester <=> Enoylglutaryl-[acp] methyl ester + H2O (R10117, EC 4.2.1.59). Catalysed by 3-hydroxyacyl-[acyl-carrier-protein] dehydratase: fabZ (UT28_C0001G0504).
* 3-Hydroxypimeloyl-[acp] methyl ester => Enoylpimeloyl-[acp] methyl ester. 3-Hydroxypimeloyl-[acp] methyl ester <=> Enoylpimeloyl-[acp] methyl ester + H2O (R10121, EC 4.2.1.59). Catalysed by 3-hydroxyacyl-[acyl-carrier-protein] dehydratase: fabZ.
* Cob(II)yrinate a,c diamide => Adenosyl cobyrinate a,c diamide. 2 ATP + 2 Cob(II)yrinate a,c diamide + [Reduced NADPH---hemoprotein reductase] <=> 2 Triphosphate + 2 Adenosyl cobyrinate a,c diamide + [Oxidized NADPH---hemoprotein reductase] (R12184, EC 2.5.1.17). Catalysed by cob(I)alamin adenosyltransferase: cobO (UT28_C0001G0010).
* D-Glucose 1-phosphate => UDP-glucose. UTP + D-Glucose 1-phosphate <=> Diphosphate + UDP-glucose (R00289, EC 2.7.7.9). Catalysed by UTP--glucose-1-phosphate uridylyltransferase: UT28_C0001G0430.
* (S)-Dihydroorotate => Orotate. (S)-Dihydroorotate + NAD+ <=> Orotate + H+ + NADH (R01869, EC 1.3.1.14). Catalysed by dihydroorotate dehydrogenase (NAD+) catalytic subunit: UT28_C0001G0813.
* Orotate + 5-Phospho-alpha-D-ribose 1-diphosphate => Orotidine 5'-phosphate. Orotidine 5'-phosphate + Diphosphate <=> Orotate + 5-Phospho-alpha-D-ribose 1-diphosphate (R01870, EC 2.4.2.10). Catalysed by orotate phosphoribosyltransferase: UT28_C0001G0319.
* L-Methionine => S-Adenosyl-L-methionine. Orthophosphate + Diphosphate + S-Adenosyl-L-methionine <=> ATP + L-Methionine + H2O (R00177, EC 2.5.1.6). Catalysed by S-adenosylmethionine synthetase: metK (UT28_C0001G0953).
* Cob(I)alamin => Cobamide coenzyme. ATP + Cob(I)alamin <=> Triphosphate + Cobamide coenzyme (R01492, EC 2.5.1.17). Catalysed by cob(I)alamin adenosyltransferase: cobO.
* L-Cysteine => [Enzyme]-S-sulfanylcysteine. [Enzyme]-cysteine + L-Cysteine <=> [Enzyme]-S-sulfanylcysteine + L-Alanine (R07460, EC 2.8.1.7). Catalysed by cysteine desulfurase: UT28_C0001G0231.

Name of this pathway: Biosynthesis of cofactors - Berkelbacteria bacterium GW2011_GWE1_39_12
KEGG pathway bbgw01240
Class: Pathway map
